AGORA2 Haemophilus parainfluenzae T3T1: Phenylalanine metabolism
Organism: Haemophilus parainfluenzae T3T1
12 reactions and 13 genes.
Reactions are grouped by the subsystem they have in other AGORA2 strains.

1. 3-deoxy-D-arabino-heptulosonate 7-phosphate synthetase, EC 4.1.2.15
   D-Erythrose 4-phosphate + H2O + Phosphoenolpyruvate => 2-Dehydro-3-deoxy-D-arabino-heptonate 7-phosphate + phosphate  (cytoplasm)
   Genes: unknown genes and g.3441.peg.18

2. 3-dehydroquinate synthase, EC 4.2.3.4
   2-Dehydro-3-deoxy-D-arabino-heptonate 7-phosphate => 3-Dehydroquinate + phosphate  (cytoplasm)
   Genes: g.3441.peg.1031

3. 3-dehydroquinate dehydratase, irreversible, EC 4.2.1.10
   3-Dehydroquinate => 3-Dehydroshikimate + H2O  (cytoplasm)
   Genes: g.3441.peg.1274

4. shikimate dehydrogenase, EC 1.1.1.25
   3-Dehydroshikimate + H+ + NADPH <=> NADP+ + Shikimate  (cytoplasm)
   Genes: g.3441.peg.1057 or g.3441.peg.1454

5. shikimate kinase, EC 2.7.1.71
   ATP + Shikimate => ADP + H+ + Shikimate 5-phosphate  (cytoplasm)
   Genes: 862965.3.243_1.peg

6. 3-phosphoshikimate 1-carboxyvinyltransferase, EC 2.5.1.19
   Phosphoenolpyruvate + Shikimate 5-phosphate <=> 5-O-(1-Carboxyvinyl)-3-phosphoshikimate + phosphate  (cytoplasm)
   Genes: 862965.3.1794_6.peg

7. chorismate synthase, EC 4.2.3.5
   5-O-(1-Carboxyvinyl)-3-phosphoshikimate => chorismate + phosphate  (cytoplasm)
   Genes: 862965.3.1901.peg

8. chorismate mutase, EC 5.4.99.5
   chorismate => Prephenate  (cytoplasm)
   Genes: 862965.3.1260_10_13.peg or 862965.3.1569_10_23.peg

9. L-arogenate:2-oxoglutarate aminotransferase, EC 2.6.1.57
   L-Arogenate + Oxaloacetate <=> L-aspartate + Prephenate  (cytoplasm)
   Genes: 862965.3.1356_17_20.peg or 862965.3.1356_17_20.peg or 862965.3.1663_21.peg

10. prephenate dehydratase, EC 4.2.1.51
   H+ + Prephenate => CO2 + H2O + keto-phenylpyruvate  (cytoplasm)
   Genes: 862965.3.1260_10_13.peg

11. Phenylalanine Transaminase, EC 2.6.1.1, 2.6.1.42, 2.6.1.5, 2.6.1.57, 2.6.1.58, 2.6.1.9
   2-Oxoglutarate + L-phenylalanine <=> L-glutamate + keto-phenylpyruvate  (cytoplasm)
   Genes: 862965.3.1356_17_20.peg or 862965.3.1356_17_20.peg or 862965.3.1663_21.peg

12. L-Phenylalanine Carboxy-Lyase, EC 4.1.1.28, 4.1.1.53
   H+ + L-phenylalanine => CO2 + 2-phenylethanamine  (cytoplasm)
   Genes: g.3441.peg.208